AA5 (Toepfer-Lab/C7-maize-syncom): Glutamate metabolism
Organism: an organism or community that the file does not name
7 reactions and 6 genes.
The model file names no subsystems; reactions are grouped by the subsystem or pathway that their identifiers have in BiGG, VMH, KEGG or MetaCyc, so a group may be only a fragment of its pathway.

- L-Glutamine + H2O -> L-Glutamate + Ammonium in the cytosol. Glutaminase (EC 1.4.1.13, 1.4.7.1, 3.5.1.2, 3.5.1.38, 4.3.3.6, 6.3.4.2, 6.3.5.2, 6.3.5.4, 6.3.5.5), encoded by WP_034696325.1 or WP_099049852.1.
- L-Glutamate + H+ -> 4-Aminobutanoate + CO2 in the cytosol. Glutamate Decarboxylase (EC 4.1.1.15), encoded by WP_079242887.1.
- L-Glutamate + H2O + NAD+ <-> 2-Oxoglutarate + H+ + NADH + Ammonium in the cytosol. Glutamate dehydrogenase  NAD (EC 1.4.1.2, 1.4.1.3, 1.4.1.4), encoded by WP_079243812.1.
- L-Glutamate + H2O + NADP+ <-> 2-Oxoglutarate + H+ + NADPH + Ammonium in the cytosol. Glutamate dehydrogenase (NADP) (EC 1.4.1.13, 1.4.1.3, 1.4.1.4), encoded by WP_079243812.1.
- 2-Oxoglutarate + L-Glutamine + H+ + NADH -> 2 L-Glutamate + NAD+ in the cytosol. Glutamate synthase  NADH2 (EC 1.4.1.14), encoded by WP_034694997.1.
- 2-Oxoglutarate + L-Glutamine + H+ + NADPH -> 2 L-Glutamate + NADP+ in the cytosol. Glutamate synthase (NADPH) (EC 1.4.1.13), encoded by WP_034694997.1.
- L-Glutamine + H2O -> L-Glutamate + Ammonium in the periplasm. Glutaminase (EC 1.4.1.13, 1.4.7.1, 3.5.1.2, 3.5.1.38, 4.3.3.6, 6.3.4.2, 6.3.5.2, 6.3.5.4, 6.3.5.5), encoded by WP_079240590.1.

Genes: WP_079242887.1, WP_079243812.1, WP_034696325.1, WP_099049852.1, WP_079240590.1, WP_034694997.1